Organism: Bos taurus
Category: Metabolite Pathway / Metabolic
Propagated by homology from SMP0015541

Summary
Phosphatidylethanolamines (PE) are a class of phospholipids that incorporate a phosphoric acid headgroup into a diacylglycerol backbone. They are the second most abundant phospholipid in eukaryotic cell membranes, and contrary to phosphatidylcholine, it is concentrated with phosphatidylserine in the cell membrane's inner leaflet. In the visualization, all enzymes that are dark green in colour are membrane-localized. The first pathway synthesizes phosphatidylethanolamine from ethanolamine via the Kennedy pathway. First, the cytosol-localized enzyme choline/ethanolamine kinase catalyzes the conversion of choline into phosphocholine. Second, choline-phosphate cytidylyltransferase, localized to the endoplasmic reticulum membrane, catalyzes the conversion of phosphocholine to CDP-choline. Last, choline/ethanolaminephosphotransferase catalyzes phosphatidylcholine biosynthesis from CDP-choline. It requires either magnesium or manganese ions as cofactors. Phosphatidylethanolamine is also synthesized from phosphatidylserine at the mitochondrial inner membrane by phosphatidylserine decarboxylase. Phosphatidylserine, itself, is synthesized using a base-exchange reaction with phosphatidylcholine. This reaction is catalyzed by phosphatidylserine synthase which is located in the endoplasmic reticulum membrane.

Proteins
Phosphatidylserine decarboxylase proenzyme, mitochondrial (PISD, Q58DH2); Ethanolamine-phosphate cytidylyltransferase (PCYT2, Q5EA75); Choline kinase alpha (CHKA, F1MI39); Phosphatidylserine synthase 1 (PTDSS1, Q2KHY9); Ethanolaminephosphotransferase 1 (SELENOI, Q17QM4)

Metabolites
Adenosine diphosphate; Adenosine triphosphate; CDP-Ethanolamine; Carbon dioxide; Choline; Cytidine monophosphate; Cytidine triphosphate; DG(20:3(8Z,11Z,14Z)/22:2(13Z,16Z)/0:0); Ethanolamine; Hydrogen Ion; L-Serine; O-Phosphoethanolamine; PC(20:3(8Z,11Z,14Z)/22:2(13Z,16Z)); PE(20:3(8Z,11Z,14Z)/22:2(13Z,16Z)); PS(20:3(8Z,11Z,14Z)/22:2(13Z,16Z)); Pyrophosphate

Steps
1. PC(20:3(8Z,11Z,14Z)/22:2(13Z,16Z)) + L-Serine => Choline + PS(20:3(8Z,11Z,14Z)/22:2(13Z,16Z)); catalysed by Phosphatidylserine synthase 1 (PTDSS1); EC 2.7.8.-
2. Transport: PS(20:3(8Z,11Z,14Z)/22:2(13Z,16Z)) [Endoplasmic Reticulum Membrane] => PS(20:3(8Z,11Z,14Z)/22:2(13Z,16Z)) [Mitochondrial Inner Membrane]
3. PS(20:3(8Z,11Z,14Z)/22:2(13Z,16Z)) => Carbon dioxide + PE(20:3(8Z,11Z,14Z)/22:2(13Z,16Z)); catalysed by Phosphatidylserine decarboxylase proenzyme, mitochondrial (PISD)
4. Transport: PE(20:3(8Z,11Z,14Z)/22:2(13Z,16Z)) [Endoplasmic Reticulum Membrane] => PE(20:3(8Z,11Z,14Z)/22:2(13Z,16Z)) [Mitochondrial Inner Membrane]
5. Ethanolamine + Adenosine triphosphate => Adenosine diphosphate + Hydrogen Ion + O-Phosphoethanolamine; catalysed by Choline kinase alpha (CHKA); EC 2.7.1.82
6. Cytidine triphosphate + O-Phosphoethanolamine => CDP-Ethanolamine + Pyrophosphate; catalysed by Ethanolamine-phosphate cytidylyltransferase (PCYT2); EC 2.7.7.14
7. CDP-Ethanolamine + DG(20:3(8Z,11Z,14Z)/22:2(13Z,16Z)/0:0) => Cytidine monophosphate + PE(20:3(8Z,11Z,14Z)/22:2(13Z,16Z)); catalysed by Ethanolaminephosphotransferase 1 (SELENOI)

Linked pathways
Phosphatidylcholine Biosynthesis via PC(20:3(8Z,11Z,14Z)/22:2(13Z,16Z))

References
PMID 19393038, PMID 16305752, PMID 6859873

Pathway: Phosphatidylethanolamine Biosynthesis PE(20:3(8Z,11Z,14Z)/22:2(13Z,16Z)) (SMP0082589, PW083607)